# Dimethyl Sulfoxide Electron Transfer (SMP0466855)

Organism: Vibrio fluvialis 560
Category: Metabolite Pathway / Metabolic
Propagated by homology from SMP0001906

## Summary
The pathway can start in various spots. First step in this case starts with NADH interacting with a menaquinone oxidoreductase resulting in the release of a NADH and a hydrogen Ion, at the same time in the inner membrane a menaquinone interacts with 2 electrons and 2 hydrogen ions thus releasing a menaquinol. This allows for 4 hydrogen ions to be transferred from the cytosol to the periplasmic space. The menaquinol then interacts with a dimethyl sulfoxide reductase resulting in the release of 2 hydrogen ion and 2 electrons. At the same time dimethyl sulfoxide and 2 hydrogen ions interact with the enzyme resulting in the release of a dimethyl sulfide and a water molecule, this reaction happening in the periplasmic space. The second set of reactions starts with a hydrogen interacting with a menaquinone oxidoreductase resulting in the release of two electrons being released into the inner membrane which then react with with 2 hydrogen ion and a menaquinone to produce a menaquinol. This menaquinol then reacts with a trimethylamine N-oxide reductase following the same steps as mentioned before. The third set of reactions starts with with formate interacting with a formate dehydrogenase-O resulting in a release of carbon dioxide and a hydrogen ion, this releases 2 electrons that interact with a menaquinone and two hydrogen ions. This releases a menaquinol which then reacts with a trimethylamine N-oxide reductase following the same steps as mentioned before